pxh2_transposed_filled_constrained (YahyaFarooqi/AntiGEM): Threonine and Lysine Metabolism
Organism: Bacillus subtilis subsp. subtilis str. 168
9 reactions and 11 genes.
The model file names no subsystems; reactions are grouped by the subsystem or pathway that their identifiers have in BiGG, VMH, KEGG or MetaCyc, so a group may be only a fragment of its pathway.

reaction | equation | compartment | EC | gene rule | PMID
Aspartate kinase | L-Aspartate + ATP => 4-Phospho-L-aspartate + ADP | cytosol | 2.7.2.4 | dapG [BSU16760] or lysCA [BSU28470] or thrD [BSU03790] | -
Aspartate-semialdehyde dehydrogenase | 4-Phospho-L-aspartate + H+ + NADPH => L-Aspartate 4-semialdehyde + NADP+ + Phosphate | cytosol | 1.2.1.11 | asd [BSU16750] | -
Dihydrodipicolinate synthase | L-Aspartate 4-semialdehyde + Pyruvate => 2,3-Dihydrodipicolinate + 2 H2O + H+ | cytosol | - | dapA [BSU16770] | -
Dihydrodipicolinate reductase (NADPH) | 2,3-Dihydrodipicolinate + H+ + NADPH => NADP+ + 2,3,4,5-Tetrahydrodipicolinate | cytosol | 1.3.1.26 | dapB [BSU22490] | -
Homoserine dehydrogenase (NADPH) | L-Aspartate 4-semialdehyde + H+ + NADPH => L-Homoserine + NADP+ | cytosol | 1.1.1.3 | hom [BSU32260] | -
Homoserine kinase | ATP + L-Homoserine => ADP + H+ + O-Phospho-L-homoserine | cytosol | 2.7.1.39 | thrB [BSU32240] | -
Threonine synthase | H2O + O-Phospho-L-homoserine => Phosphate + L-Threonine | cytosol | 4.2.3.1 | thrC [BSU32250] | -
Diaminopimelate epimerase | LL-2,6-Diaminoheptanedioate => Meso-2,6-Diaminoheptanedioate | cytosol | 5.1.1.7 | dapF [BSU32170] | -
Diaminopimelate decarboxylase | Meso-2,6-Diaminoheptanedioate + H+ => CO2 + L-Lysine | cytosol | 4.1.1.20 | lysA [BSU23380] | -

Genes: asd, dapG, lysCA, thrD, lysA, dapF, dapB, dapA, hom, thrB, thrC